Methylglyoxal Metabolism in an organism or community that the file does not name
Subsystem of ModelinRefCondition_q8h2 (SystemsBioinformatics/cbmpy), a genome-scale metabolic model of an organism or community that the file does not name. It holds 3 reactions.
The model file names no subsystems; reactions are grouped by the subsystem or pathway that their identifiers have in BiGG, VMH, KEGG or MetaCyc, so a group may be only a fragment of its pathway.

1. methylglyoxal synthase, EC 4.2.3.3
   Dihydroxyacetone phosphate → Phosphate + Methylglyoxal  (cytosol)

2. lactoylglutathione lyase, EC 4.4.1.5
   Reduced glutathione + Methylglyoxal ⇌ (R)-S-Lactoylglutathione  (cytosol)

3. hydroxyacylglutathione hydrolase, EC 3.1.2.6
   H2O + (R)-S-Lactoylglutathione → H+ + Reduced glutathione + D-Lactate  (cytosol)